Organism: Homo sapiens
Category: Metabolite Pathway / Metabolic

Summary:
A triglyceride (TG, triacylglycerol, TAG, or triacylglyceride) is an ester derived from glycerol and three fatty acids. Triglycerides are the main constituents of body fat in humans and other animals, as well as vegetable fat. They are also present in the blood to enable the bidirectional transference of adipose fat and blood glucose from the liver, and are a major component of human skin oils. (Wikipedia) De novo biosynthesis of triglycerides is also known as the phosphatidic acid pathway, and it is mainly associated with the liver and adipose tissue. All membrane-localized enzymes are coloured dark green in the image. First, dihydroxyacetone phosphate (or glycerone phosphate) from glycolysis is used by the cytosolic enzyme glycerol-3-phosphate dehydrogenase [NAD(+)] to synthesize sn-glycerol 3-phosphate. Second, the mitochondrial outer membrane enzyme glycerol-3-phosphate acyltransferase esterifies an acyl-group to the sn-1 position of sn-glycerol 3-phosphate to form 1-acyl-sn-glycerol 3-phosphate (lysophosphatidic acid or LPA). The next three steps are localized to the endoplasmic reticulum membrane. The enzyme 1-acyl-sn-glycerol-3-phosphate acyltransferase converts LPA into phosphatidic acid (1,2-diacyl-sn-glycerol 3-phosphate) by esterifying an acyl-group to the sn-2 position of the glycerol backbone. Next, magnesium-dependent phosphatidate phosphatase catalyzes the conversion of phosphatidic acid into diacylglycerol. Last, the enzyme diacylglycerol O-acyltransferase synthesizes triacylglycerol from diacylglycerol and a fatty acyl-CoA.

Reactions:
1. NADH + Dihydroxyacetone phosphate + Hydrogen Ion => NAD + Glycerol 3-phosphate; enzyme: Glycerol-3-phosphate dehydrogenase [NAD(+)], cytoplasmic (GPD1)
2. Isodocosanoyl-CoA + Glycerol 3-phosphate => Coenzyme A + LPA(i-22:0/0:0); enzyme: Glycerol-3-phosphate acyltransferase 1, mitochondrial (GPAM)
3. Isohexadecanoyl-CoA + LPA(i-22:0/0:0) => Coenzyme A + PA(i-22:0/i-16:0); enzyme: 1-acyl-sn-glycerol-3-phosphate acyltransferase alpha (AGPAT1)
4. PA(i-22:0/i-16:0) + Water => Phosphate + DG(i-22:0/i-16:0/0:0); enzyme: Phosphatidate phosphatase LPIN1 (LPIN1)
5. Tetradecanoyl-CoA + DG(i-22:0/i-16:0/0:0) => Coenzyme A + TG(i-22:0/i-16:0/14:0); enzyme: Diacylglycerol O-acyltransferase 1 (DGAT1)

Linked pathways:
Glycolysis via Dihydroxyacetone phosphate

Proteins:
Glycerol-3-phosphate acyltransferase 1, mitochondrial (GPAM, Q9HCL2); Glycerol-3-phosphate dehydrogenase [NAD(+)], cytoplasmic (GPD1, P21695); 1-acyl-sn-glycerol-3-phosphate acyltransferase alpha (AGPAT1, Q99943); Diacylglycerol O-acyltransferase 1 (DGAT1, O75907); Phosphatidate phosphatase LPIN1 (LPIN1, Q14693)

Metabolites:
Coenzyme A; DG(i-22:0/i-16:0/0:0); Dihydroxyacetone phosphate; Glycerol 3-phosphate; Hydrogen Ion; Isodocosanoyl-CoA; Isohexadecanoyl-CoA; LPA(i-22:0/0:0); NAD; NADH; PA(i-22:0/i-16:0); Phosphate; TG(i-22:0/i-16:0/14:0); Tetradecanoyl-CoA; Water

References:
PMID 18238778, PMID 21873652, PMID 16214399, PMID 8944226, PMID 24549054, PMID 7772607, PMID 14702039, PMID 17974005

Pathway: De Novo Triacylglycerol Biosynthesis TG(i-22:0/i-16:0/14:0) (SMP0042220, PW043124)